A KEGG organism pathway
Organism: Phalaenopsis equestris (Eukaryotes > Plants > Monocots > Orchid family)
Projected from a reference pathway through KEGG orthologs, so not all of it need apply to this organism.

Reaction sequence 1:
1. ADP => dADP. dADP + Thioredoxin disulfide + H2O <=> Thioredoxin + ADP (R02017, EC 1.17.4.1). Catalysed by ribonucleoside-diphosphate reductase subunit M1: 110026919, 110027962; ribonucleoside-diphosphate reductase subunit M2: 110018822, 110025170.
2. dADP <=> dATP. ATP + dADP <=> ADP + dATP (R01137, EC 2.7.4.6). Catalysed by nucleoside-diphosphate kinase: 110018717, 110018718, 110027089, 110028620, 110030581, 110030802, 110038672, 110038673, 110038674.
3. New starting compound: GDP => dGDP. dGDP + Thioredoxin disulfide + H2O <=> GDP + Thioredoxin (R02019, EC 1.17.4.1). Catalysed by ribonucleoside-diphosphate reductase subunit M1: 110026919, 110027962; ribonucleoside-diphosphate reductase subunit M2: 110018822, 110025170.
4. dGDP <=> dGTP. ATP + dGDP <=> ADP + dGTP (R01857, EC 2.7.4.6). Catalysed by nucleoside-diphosphate kinase: 110018717, 110018718, 110027089, 110028620, 110030581, 110030802, 110038672, 110038673, 110038674.
5. New starting compound: CDP => dCDP. dCDP + Thioredoxin disulfide + H2O <=> Thioredoxin + CDP (R02024, EC 1.17.4.1). Catalysed by ribonucleoside-diphosphate reductase subunit M1: 110026919, 110027962; ribonucleoside-diphosphate reductase subunit M2: 110018822, 110025170.
6. dCDP <=> dCTP. ATP + dCDP <=> ADP + dCTP (R02326, EC 2.7.4.6). Catalysed by nucleoside-diphosphate kinase: 110018717, 110018718, 110027089, 110028620, 110030581, 110030802, 110038672, 110038673, 110038674.
7. New starting compound: UDP <=> dUDP. dUDP + Thioredoxin disulfide + H2O <=> Thioredoxin + UDP (R02018, EC 1.17.4.1). Catalysed by ribonucleoside-diphosphate reductase subunit M1: 110026919, 110027962; ribonucleoside-diphosphate reductase subunit M2: 110018822, 110025170.
8. dUDP <=> dUTP. ATP + dUDP <=> ADP + dUTP (R02331, EC 2.7.4.6). Catalysed by nucleoside-diphosphate kinase: 110018717, 110018718, 110027089, 110028620, 110030581, 110030802, 110038672, 110038673, 110038674.

Reaction sequence 2:
1. UDP <=> dUDP. Reaction R02018 (110026919, 110027962, 110018822, 110025170), as in step 7 of reaction sequence 1.
2. dUDP <=> dUTP. Reaction R02331 (110018717, 110018718, 110027089, 110028620, 110030581, 110030802, 110038672, 110038673, 110038674), as in step 8 of reaction sequence 1.
3. dUTP => dUMP. dUTP + H2O <=> dUMP + Diphosphate (R02100, EC 3.6.1.23). Catalysed by dUTP diphosphatase: 110027682.
4. dUMP => dTMP. dUMP + 5,10-Methylenetetrahydrofolate <=> Dihydrofolate + dTMP (R02101, EC 2.1.1.45). Catalysed by dihydrofolate reductase / thymidylate synthase: 110030414.
5. dTMP => dTDP. ATP + dTMP <=> ADP + dTDP (R02094, EC 2.7.4.9). Catalysed by dTMP kinase: 110032647.
6. dTDP <=> dTTP. ATP + dTDP <=> ADP + dTTP (R02093, EC 2.7.4.6). Catalysed by nucleoside-diphosphate kinase: 110018717, 110018718, 110027089, 110028620, 110030581, 110030802, 110038672, 110038673, 110038674.

Reaction sequence 3:
1. IMP => Xanthosine 5'-phosphate. IMP + NAD+ + H2O <=> Xanthosine 5'-phosphate + NADH + H+ (R01130, EC 1.1.1.205). Catalysed by IMP dehydrogenase: 110039355.
2. Xanthosine 5'-phosphate => GMP. ATP + Xanthosine 5'-phosphate + Ammonia <=> AMP + Diphosphate + GMP (R01230, EC 6.3.5.2). Catalysed by GMP synthase (glutamine-hydrolysing): 110019178. Alternatively: ATP + Xanthosine 5'-phosphate + L-Glutamine + H2O <=> AMP + Diphosphate + GMP + L-Glutamate (R01231, EC 6.3.5.2). Catalysed by GMP synthase (glutamine-hydrolysing): 110019178.
3. GMP <=> GDP. ATP + GMP <=> ADP + GDP (R00332, EC 2.7.4.8). Catalysed by guanylate kinase: 110020769, 110028094.
4. GDP <=> GTP. ATP + GDP <=> ADP + GTP (R00330, EC 2.7.4.6). Catalysed by nucleoside-diphosphate kinase: 110018717, 110018718, 110027089, 110028620, 110030581, 110030802, 110038672, 110038673, 110038674.

Reaction sequence 4:
1. UMP <=> UDP. ATP + UMP <=> ADP + UDP (R00158, EC 2.7.4.14, 2.7.4.22). Catalysed by uridylate kinase: 110021659; UMP-CMP kinase: 110021797, 110022933.
2. UDP <=> UTP. ATP + UDP <=> ADP + UTP (R00156, EC 2.7.4.6). Catalysed by nucleoside-diphosphate kinase: 110018717, 110018718, 110027089, 110028620, 110030581, 110030802, 110038672, 110038673, 110038674.
3. UTP => CTP. ATP + UTP + Ammonia <=> ADP + Orthophosphate + CTP (R00571, EC 6.3.4.2). Catalysed by CTP synthase: 110018164, 110018536, 110019458, 110029699, 110033075. Alternatively: ATP + UTP + L-Glutamine + H2O <=> ADP + Orthophosphate + CTP + L-Glutamate (R00573, EC 6.3.4.2). Catalysed by CTP synthase: 110018164, 110018536, 110019458, 110029699, 110033075.
4. CTP <=> CDP. ATP + CDP <=> ADP + CTP (R00570, EC 2.7.4.6). Catalysed by nucleoside-diphosphate kinase: 110018717, 110018718, 110027089, 110028620, 110030581, 110030802, 110038672, 110038673, 110038674.

Reaction sequence 5:
1. IMP => N6-(1,2-Dicarboxyethyl)-AMP. GTP + IMP + L-Aspartate <=> GDP + Orthophosphate + N6-(1,2-Dicarboxyethyl)-AMP (R01135, EC 6.3.4.4). Catalysed by adenylosuccinate synthase: 110031752.
2. N6-(1,2-Dicarboxyethyl)-AMP => AMP. N6-(1,2-Dicarboxyethyl)-AMP <=> Fumarate + AMP (R01083, EC 4.3.2.2). Catalysed by adenylosuccinate lyase: 110030585.
3. AMP <=> ADP. ATP + AMP <=> 2 ADP (R00127, EC 2.7.4.3). Catalysed by adenylate kinase: 110019090, 110021077, 110024510, 110026793, 110029554, 110033435; adenylate kinase: 110030684.
4. ADP <=> ATP. ATP + NDP <=> ADP + Nucleoside triphosphate (R00331, EC 2.7.4.6). Catalysed by nucleoside-diphosphate kinase: 110018717, 110018718, 110027089, 110028620, 110030581, 110030802, 110038672, 110038673, 110038674.

Reaction sequence 6 (genes listed for only part of it):
1. AMP => IMP. AMP + H2O <=> IMP + Ammonia (R00181, EC 3.5.4.6). Catalysed by AMP deaminase: 110023708.
2. IMP => Inosine. IMP + H2O <=> Inosine + Orthophosphate (R01126, EC 3.1.3.5). Catalysed by 5'/3'-nucleotidase: 110023382, 110028737.
3. From the substrate of step 1: AMP => Adenosine. AMP + H2O <=> Adenosine + Orthophosphate (R00183, EC 3.1.3.5). Catalysed by 5'/3'-nucleotidase: 110023382, 110028737.
4. Adenosine => Inosine. Reaction R01560. No gene is listed for this step.
5. Inosine <=> Hypoxanthine. Reaction R01863. No gene is listed for this step.
6. Hypoxanthine => Xanthine. Hypoxanthine + NAD+ + H2O <=> Xanthine + NADH + H+ (R01768, EC 1.17.1.4). Catalysed by xanthine dehydrogenase/oxidase: 110018507. Alternatively: Hypoxanthine + Oxygen + H2O <=> Xanthine + Hydrogen peroxide (R01769, EC 1.17.3.2). Catalysed by xanthine dehydrogenase/oxidase: 110018507.
7. Xanthine => Urate. Xanthine + NAD+ + H2O <=> Urate + NADH + H+ (R02103, EC 1.17.1.4). Catalysed by xanthine dehydrogenase/oxidase: 110018507. Alternatively: Xanthine + H2O + Oxygen <=> Urate + Hydrogen peroxide (R02107, EC 1.17.3.2). Catalysed by xanthine dehydrogenase/oxidase: 110018507.

Further reactions:
- GMP => Guanosine. GMP + H2O <=> Guanosine + Orthophosphate (R01227, EC 3.1.3.5). Catalysed by 5'/3'-nucleotidase: 110023382, 110028737.
- ADP => AMP. ADP + H2O <=> AMP + Orthophosphate (R00122, EC 3.6.1.5). Catalysed by apyrase: 110019482, 110028934, 110032940; apyrase: 110025448.
- Adenine <=> AMP. AMP + Diphosphate <=> Adenine + 5-Phospho-alpha-D-ribose 1-diphosphate (R00190, EC 2.4.2.7). Catalysed by adenine phosphoribosyltransferase: 110017939, 110021833, 110031322, 110033300, 110034048.
- Hypoxanthine => IMP. IMP + Diphosphate <=> Hypoxanthine + 5-Phospho-alpha-D-ribose 1-diphosphate (R01132, EC 2.4.2.8). Catalysed by hypoxanthine phosphoribosyltransferase: 110025606.
- GDP => GMP. GDP + H2O <=> GMP + Orthophosphate (R00328, EC 3.6.1.5). Catalysed by apyrase: 110019482, 110028934, 110032940; apyrase: 110025448.
- dGMP => Deoxyguanosine. dGMP + H2O <=> Deoxyguanosine + Orthophosphate (R01968, EC 3.1.3.5, 3.1.3.89). Catalysed by 5'/3'-nucleotidase: 110023382, 110028737; 5'-deoxynucleotidase: 110026620, 110033952.
- Guanine => GMP. GMP + Diphosphate <=> Guanine + 5-Phospho-alpha-D-ribose 1-diphosphate (R01229, EC 2.4.2.8). Catalysed by hypoxanthine phosphoribosyltransferase: 110025606.
- dGMP <=> dGDP. ATP + dGMP <=> ADP + dGDP (R02090, EC 2.7.4.8). Catalysed by guanylate kinase: 110020769, 110028094.
- CDP => CMP. CDP + H2O <=> CMP + Orthophosphate (R00514, EC 3.6.1.5). Catalysed by apyrase: 110019482, 110028934, 110032940; apyrase: 110025448.
- Uracil => UMP. UMP + Diphosphate <=> Uracil + 5-Phospho-alpha-D-ribose 1-diphosphate (R00966, EC 2.4.2.9). Catalysed by uracil phosphoribosyltransferase: 110031346.
- UMP => Uridine. UMP + H2O <=> Uridine + Orthophosphate (R00963, EC 3.1.3.5). Catalysed by 5'/3'-nucleotidase: 110023382, 110028737.
- Uridine => UMP. ATP + Uridine <=> ADP + UMP (R00964, EC 2.7.1.48). Catalysed by uridine kinase: 110019669, 110030881, 110032751.
- Uridine => UMP. GTP + Uridine <=> GDP + UMP (R00968, EC 2.7.1.48). Catalysed by uridine kinase: 110019669, 110030881, 110032751.
- Uridine => Uracil. Uridine + H2O <=> Uracil + D-Ribose (R01080, EC 3.2.2.3). Catalysed by uridine nucleosidase: 110032866, 110033184.
- CMP => Cytidine. CMP + H2O <=> Cytidine + Orthophosphate (R00511, EC 3.1.3.5). Catalysed by 5'/3'-nucleotidase: 110023382, 110028737.
- Cytidine => CMP. ATP + Cytidine <=> ADP + CMP (R00513, EC 2.7.1.48). Catalysed by uridine kinase: 110019669, 110030881, 110032751.
- CMP <=> CDP. ATP + CMP <=> ADP + CDP (R00512, EC 2.7.4.14). Catalysed by UMP-CMP kinase: 110021797, 110022933.
- Cytidine => CMP. GTP + Cytidine <=> GDP + CMP (R00517, EC 2.7.1.48). Catalysed by uridine kinase: 110019669, 110030881, 110032751.
- Cytidine => Uridine. Cytidine + H2O <=> Uridine + Ammonia (R01878, EC 3.5.4.5). Catalysed by cytidine deaminase: 110032510.
- dCTP => dCMP. dCTP + H2O <=> dCMP + Diphosphate (R01668, EC 3.6.1.12). Catalysed by dCTP diphosphatase: 110027711, 110036494.
- dCMP => dUMP. dCMP + H2O <=> dUMP + Ammonia (R01663, EC 3.5.4.12). Catalysed by dCMP deaminase: 110024832.
- dUMP => dUDP. ATP + dUMP <=> ADP + dUDP (R02098, EC 2.7.4.9). Catalysed by dTMP kinase: 110032647.
- dUMP => Deoxyuridine. dUMP + H2O <=> Deoxyuridine + Orthophosphate (R02102, EC 3.1.3.5, 3.1.3.89). Catalysed by 5'/3'-nucleotidase: 110023382, 110028737; 5'-deoxynucleotidase: 110026620, 110033952.
- Deoxyuridine => dUMP. ATP + Deoxyuridine <=> ADP + dUMP (R02099, EC 2.7.1.21). Catalysed by thymidine kinase: 110034118.
- dCMP => Deoxycytidine. dCMP + H2O <=> Deoxycytidine + Orthophosphate (R01664, EC 3.1.3.5, 3.1.3.89). Catalysed by 5'/3'-nucleotidase: 110023382, 110028737; 5'-deoxynucleotidase: 110026620, 110033952.
- dCMP <=> dCDP. ATP + dCMP <=> ADP + dCDP (R01665, EC 2.7.4.14). Catalysed by UMP-CMP kinase: 110021797, 110022933.
- Deoxycytidine => Deoxyuridine. Deoxycytidine + H2O <=> Deoxyuridine + Ammonia (R02485, EC 3.5.4.5). Catalysed by cytidine deaminase: 110032510.
- dTMP => Thymidine. dTMP + H2O <=> Thymidine + Orthophosphate (R01569, EC 3.1.3.5, 3.1.3.89). Catalysed by 5'/3'-nucleotidase: 110023382, 110028737; 5'-deoxynucleotidase: 110026620, 110033952.
- Thymidine => dTMP. ATP + Thymidine <=> ADP + dTMP (R01567, EC 2.7.1.21). Catalysed by thymidine kinase: 110034118.
- dTDP => dTMP. dTDP + H2O <=> dTMP + Orthophosphate (R02092, EC 3.6.1.5). Catalysed by apyrase: 110019482, 110028934, 110032940; apyrase: 110025448.
- dTTP => dTDP. dTTP + H2O <=> dTDP + Orthophosphate (R02095, EC 3.6.1.5). Catalysed by apyrase: 110019482, 110028934, 110032940; apyrase: 110025448.
- dTTP => dTMP. dTTP + H2O <=> dTMP + Diphosphate (R11323, EC 3.6.1.9). Catalysed by ectonucleotide pyrophosphatase/phosphodiesterase family member 1/3: 110026812.
- Adenosine <=> AMP. ATP + Adenosine <=> ADP + AMP (R00185, EC 2.7.1.20). Catalysed by adenosine kinase: 110023741, 110023750, 110037885.
- Xanthine => Xanthosine 5'-phosphate. Xanthosine 5'-phosphate + Diphosphate <=> Xanthine + 5-Phospho-alpha-D-ribose 1-diphosphate (R02142, EC 2.4.2.8). Catalysed by hypoxanthine phosphoribosyltransferase: 110025606.
- Xanthosine 5'-phosphate => Xanthosine. Xanthosine 5'-phosphate + H2O <=> Xanthosine + Orthophosphate (R02719, EC 3.1.3.5). Catalysed by 5'/3'-nucleotidase: 110023382, 110028737.
- ATP => ADP. ATP + H2O <=> ADP + Orthophosphate (R00086, EC 3.6.1.15, 3.6.1.5). Catalysed by apyrase: 110019482, 110028934, 110032940; nucleoside-triphosphatase: 110024961; apyrase: 110025448.
- ATP => AMP. ATP + H2O <=> AMP + Diphosphate (R00087, EC 3.6.1.9). Catalysed by ectonucleotide pyrophosphatase/phosphodiesterase family member 1/3: 110026812.
- GTP => GDP. GTP + H2O <=> GDP + Orthophosphate (R00335, EC 3.6.1.5). Catalysed by apyrase: 110019482, 110028934, 110032940; apyrase: 110025448.
- GTP => GMP. GTP + H2O <=> GMP + Diphosphate (R00426, EC 3.6.1.9). Catalysed by ectonucleotide pyrophosphatase/phosphodiesterase family member 1/3: 110026812.
- UTP => UDP. UTP + H2O <=> UDP + Orthophosphate (R00159, EC 3.6.1.5). Catalysed by apyrase: 110019482, 110028934, 110032940; apyrase: 110025448.
- UTP => UMP. UTP + H2O <=> UMP + Diphosphate (R00662, EC 3.6.1.9). Catalysed by ectonucleotide pyrophosphatase/phosphodiesterase family member 1/3: 110026812.
- CTP => CMP. CTP + H2O <=> CMP + Diphosphate (R00515, EC 3.6.1.9). Catalysed by ectonucleotide pyrophosphatase/phosphodiesterase family member 1/3: 110026812.
- CTP => CDP. CTP + H2O <=> CDP + Orthophosphate (R00569, EC 3.6.1.5). Catalysed by apyrase: 110019482, 110028934, 110032940; apyrase: 110025448.
- XTP => Xanthosine 5'-phosphate. XTP + H2O <=> Xanthosine 5'-phosphate + Diphosphate (R02720, EC 3.6.1.66). Catalysed by XTP/dITP diphosphohydrolase: 110036787.
- dIDP <=> dITP. ATP + dIDP <=> ADP + dITP (R03530, EC 2.7.4.6). Catalysed by nucleoside-diphosphate kinase: 110018717, 110018718, 110027089, 110028620, 110030581, 110030802, 110038672, 110038673, 110038674.
- dITP => 2'-Deoxyinosine 5'-phosphate. dITP + H2O <=> 2'-Deoxyinosine 5'-phosphate + Diphosphate (R03531, EC 3.6.1.66). Catalysed by XTP/dITP diphosphohydrolase: 110036787.
- 2'-Deoxyinosine 5'-phosphate => Deoxyinosine. 2'-Deoxyinosine 5'-phosphate + H2O <=> Deoxyinosine + Orthophosphate (R12958, EC 3.1.3.5, 3.1.3.89). Catalysed by 5'/3'-nucleotidase: 110023382, 110028737; 5'-deoxynucleotidase: 110026620, 110033952.
- ITP => IDP. ITP + H2O <=> IDP + Orthophosphate (R00719, EC 3.6.1.5). Catalysed by apyrase: 110019482, 110028934, 110032940; apyrase: 110025448.
- IDP <=> ITP. ATP + IDP <=> ADP + ITP (R00722, EC 2.7.4.6). Catalysed by nucleoside-diphosphate kinase: 110018717, 110018718, 110027089, 110028620, 110030581, 110030802, 110038672, 110038673, 110038674.
- IDP => IMP. IDP + H2O <=> IMP + Orthophosphate (R00961, EC 3.6.1.5). Catalysed by apyrase: 110019482, 110028934, 110032940; apyrase: 110025448.
- dAMP <=> dADP. ATP + dAMP <=> ADP + dADP (R01547, EC 2.7.4.3). Catalysed by adenylate kinase: 110019090, 110021077, 110024510, 110026793, 110029554, 110033435; adenylate kinase: 110030684.
- dAMP => Deoxyadenosine. dAMP + H2O <=> Deoxyadenosine + Orthophosphate (R02088, EC 3.1.3.5, 3.1.3.89). Catalysed by 5'/3'-nucleotidase: 110023382, 110028737; 5'-deoxynucleotidase: 110026620, 110033952.

This pathway is Nucleotide metabolism - Phalaenopsis equestris.
KEGG pathway peq01232
Class: Pathway map

Modules complete in this genome:
- Adenine ribonucleotide biosynthesis, IMP => ADP,ATP (M00049)
- Guanine ribonucleotide biosynthesis, IMP => GDP,GTP (M00050)
- Pyrimidine ribonucleotide biosynthesis, UMP => UDP/UTP,CDP/CTP (M00052)
- Deoxyribonucleotide biosynthesis, ADP/GDP/CDP/UDP => dATP/dGTP/dCTP/dUTP (M00053)
- Pyrimidine deoxyribonucleotide biosynthesis, UDP => dTTP (M00938)
